Pathway: Sulfur cycle - Chryseobacterium glaciei
KEGG pathway chh01320
Organism: Chryseobacterium glaciei (Prokaryotes > Bacteria > Bacteroidota > Chryseobacterium)
Genes are placed on KEGG's reference pathway by orthology. The organism may not use every step.
Class: Pathway map

Reactions
Sulfate => Adenylyl sulfate. ATP + Sulfate <=> Diphosphate + Adenylyl sulfate (R00529, EC 2.7.7.4). Catalysed by sulfate adenylyltransferase subunit 1: A0O34_01885; sulfate adenylyltransferase subunit 2: A0O34_01890.
3'-Phosphoadenylyl sulfate => Sulfite. Thioredoxin + 3'-Phosphoadenylyl sulfate <=> Thioredoxin disulfide + Sulfite + Adenosine 3',5'-bisphosphate (R02021, EC 1.8.4.8). Catalysed by phosphoadenosine phosphosulfate reductase: A0O34_01895.

Other genes on the map
A0O34_15715: quinol oxidase [K05908; EC 1.8.5.2]
